One subsystem of NM10 (wtscott31/megasphaera-mjr8396c-gem), a genome-scale metabolic model of an organism or community that the file does not name: 4 reactions and 2 genes.

1. 3-aminopropanal:NAD+ oxidoreductase, EC 1.2.1.3
   2 H+ + NADH + beta-Alanine ⇌ H2O + NAD + 3-Aminopropanal  (cytosol)
   Genes: APHY01000022_1_105
   KEGG R00904; MetaNetX MNXR95748

2. 1-pyrroline dehydrogenase, EC 1.2.1.19
   2 H2O + NAD + 1-Pyrroline → 2 H+ + NADH + GABA  (cytosol)
   Genes: APHY01000022_1_105
   MetaNetX MNXR114986

3. putrescine:pyruvate aminotransferase, EC 2.6.1.113
   Pyruvate + Putrescine ⇌ L-Alanine + 4-Aminobutanal  (cytosol)
   Genes: APHY01000057_1_5
   KEGG R08714; MetaNetX MNXR112228

4. 4-aminobutanal:NAD+ 1-oxidoreductase, EC 1.2.1.3
   H2O + NAD + 4-Aminobutanal → 2 H+ + NADH + GABA  (cytosol)
   Genes: APHY01000022_1_105
   KEGG R02549; MetaNetX MNXR95191

Subsystem: putrescine degradation V